One subsystem of Path2Models BMID000000141448, a genome-scale metabolic model of Staphylococcus aureus subsp. aureus MSHR1132: 4 reactions and 4 genes.
The model assigns no subsystems; reactions are grouped by the KEGG pathway of their KEGG reaction, so a group may be only a fragment of its pathway. Arrows are two-way because the pipeline did not curate directions.

reaction | equation | compartment | EC | gene rule | PMID
3,4-dihydroxyphenylethyleneglycol:NAD+ oxidoreductase | 3,4-dihydroxyphenylethyleneglycol + NAD(+) <=> H(+) + NADH(2-) + 3,4-dihydroxymandelaldehyde | intracellular | 1.1.1.1 | adhE [SAMSHR1132_01220] or adhP [SAMSHR1132_05480] | -
L-tyrosine:2-oxoglutarate aminotransferase | 2-oxoglutarate + L-tyrosine zwitterion <=> 3-(4-hydroxyphenyl)pyruvate + L-glutamate | intracellular | 2.6.1.1, 2.6.1.5, 2.6.1.57, 2.6.1.9 | hisC [SAMSHR1132_06690] or SAMSHR1132_RS13270 [SAMSHR1132_25040] | -
L-Tyrosine:oxygen oxidoreductase (deaminating) | H(+) + H2O + dioxygen + L-tyrosine zwitterion <=> H(+) + NH4(+) + 3-(4-hydroxyphenyl)pyruvate + hydrogen peroxide | intracellular | 1.4.3.2 | hisC [SAMSHR1132_06690] or SAMSHR1132_RS13270 [SAMSHR1132_25040] | -
L-tyrosine:pyruvate aminotransferase | pyruvate + L-tyrosine zwitterion <=> 3-(4-hydroxyphenyl)pyruvate + L-alanine zwitterion | intracellular | 2.6.1.58 | hisC [SAMSHR1132_06690] or SAMSHR1132_RS13270 [SAMSHR1132_25040] | -

Subsystem: Tyrosine metabolism